Lactobacillus fermentum strain BFE 6620 (Tjmoutinho/Lactobacillus): Phenylalanine, tyrosine and tryptophan biosynthesis
Organism: Limosilactobacillus fermentum
5 reactions and 4 genes.
The model file names no subsystems; reactions are grouped by the subsystem or pathway that their identifiers have in BiGG, VMH, KEGG or MetaCyc, so a group may be only a fragment of its pathway.

reaction | equation | compartment | EC | gene rule | PMID
rxn01739_c: ATP:shikimate 3-phosphotransferase | ATP + Shikimate ⇌ ADP + H+ + 3-phosphoshikimate | cytosol | 2.7.1.71 | 1613_._137_._peg_._1040 | -
rxn01255_c: 5-O-(1-Carboxyvinyl)-3-phosphoshikimate phosphate-lyase (chorismate-forming) | 5-O--1-Carboxyvinyl-3-phosphoshikimate → Phosphate + Chorismate | cytosol | 4.2.3.5 | 1613_._137_._peg_._1036 | -
rxn01270_c: L-arogenate:2-oxoglutarate aminotransferase | Oxaloacetate + Pretyrosine ⇌ L-Aspartate + Prephenate | cytosol | 2.6.1.57, 2.6.1.78 | 1613_._137_._peg_._1041 | -
rxn01268_c: Prephenate:NAD+ oxidoreductase(decarboxylating) | NAD + Prephenate → NADH + CO2 + p-hydroxyphenylpyruvate | cytosol | 1.3.1.12 | 1613_._137_._peg_._1039 | -
rxn01269_c: Prephenate:NADP+ oxidoreductase(decarboxylating) | NADP + Prephenate → NADPH + CO2 + p-hydroxyphenylpyruvate | cytosol | 1.3.1.13 | 1613_._137_._peg_._1039 | -